Coenzymes and prosthetic groups in an organism or community that the file does not name
Subsystem of P3_A3 (Mvgnu/glyclact), a genome-scale metabolic model of an organism or community that the file does not name. It holds 5 reactions and 3 genes.
The model file names no subsystems; reactions are grouped by the subsystem or pathway that their identifiers have in BiGG, VMH, KEGG or MetaCyc, so a group may be only a fragment of its pathway.

1. Heme B synthesis reaction, EC 4.99.1.1
   Fe2+ + Protoporphyrin => 2 H+ + Protoheme  (cytosol)

2. Uroporphyrinogen methyltransferase, EC 2.1.1.107
   2 S-Adenosyl-L-methionine + Uroporphyrinogen III => 2 S-Adenosyl-L-homocysteine + 2 H+ + Dihydrosirohydrochlorin  (cytosol)
   Genes: AGLDBDBL_02037

3. Sirohydrochlorin dehydrogenase  NAD, EC 1.3.1.76
   NAD+ + Dihydrosirohydrochlorin => H+ + NADH + Sirohydrochlorin  (cytosol)
   Genes: AGLDBDBL_02039

4. Sirohydrochlorin ferrochetalase, EC 4.99.1.4
   Fe2+ + Sirohydrochlorin => 2 H+ + Siroheme  (cytosol)
   Genes: AGLDBDBL_02038

5. 4 amino 5 hydroxymethyl 2 methylpyrimidine synthetase
   5-amino-1-(5-phospho-D-ribosyl)imidazole + H2O => 4-Amino-5-hydroxymethyl-2-methylpyrimidine + Glycolaldehyde + 0.5 O2 + Phosphate  (cytosol)

Genes: AGLDBDBL_02039, AGLDBDBL_02038, AGLDBDBL_02037